One subsystem of AGORA2 Salmonella enterica subsp enterica serovar Poona str 2010K 2244, a genome-scale metabolic model of Salmonella enterica subsp enterica serovar Poona str 2010K 2244, version 2.01: 47 reactions and 71 genes.

reaction | equation | compartment | EC | gene rule | PMID
1-Pyrroline-4-hydroxy-2-carboxylate aminohydrolase (decyclizing) | 1-Pyrroline-4-hydroxy-2-carboxylate + H2O + H+ <-> 2,5-Dioxopentanoate + Ammonium | cytosol | 3.5.4.22 | L095_RS0104265 | -
trans-4-Hydroxy-L-proline 2-epimerase | trans-4-hydroxy-L-proline <-> cis-4-Hydroxy-D-proline | cytosol | 5.1.1.8 | WP_023138039.1 | -
5-deoxyadenosine nuclosidase | 5-Deoxyadenosine + H2O -> 5-deoxyribose + Adenine | cytosol | - | - | -
acetylornithine transaminase | N(2)-acetyl-L-ornithine + 2-Oxoglutarate <-> 2-acetamido-5-oxopentanoate + L-glutamate | cytosol | 2.6.1.11 | 1328331.3.528_7.peg | -
glutamate 5-kinase | ATP + L-glutamate -> ADP + L-Glutamate 5-phosphate | cytosol | 2.7.2.11 | 1328331.3.790.peg | -
Glutamate-5-semialdehyde dehydrogenase, reversible | L-Glutamate 5-phosphate + H+ + NADPH <-> L-Glutamate 5-semialdehyde + NADP+ + phosphate | cytosol | 1.2.1.41 | 1328331.3.791.peg | -
ornithine transacetylase | N(2)-acetyl-L-ornithine + L-glutamate <-> N-acetyl-L-glutamate(2-) + Ornithine | cytosol | 2.3.1.35 | 1328331.3.527.peg | -
acetylglutamate kinase | N-acetyl-L-glutamate(2-) + ATP -> N-acetyl-L-gamma-glutamyl phosphate(3-) + ADP | cytosol | 2.7.2.8 | (L095_RS0102615 or WP_001068656.1) or (L095_RS0102615 or WP_001068656.1) | -
L-Arginine:glycine amidinotransferase | 4-Aminobutanoate + L-arginine <-> 4-Guanidinobutanoate + Ornithine | cytosol | - | WP_000130179.1 or L095_RS0112205 or L095_RS0102585 or L095_RS0115955 | -
4-Guanidinobutanoate amidinohydrolase | 4-Guanidinobutanoate + H2O <-> 4-Aminobutanoate + Urea | cytosol | - | WP_001180675.1 or L095_RS0122435 | -
Adenosylmethionine Decarboxylase | S-Adenosyl-L-methionine + H+ -> S-Adenosylmethioninamine + CO2 | cytosol | 4.1.1.50 | L095_RS0110670 | -
allophanate hydrolase | Allophanate + H2O + 3 H+ -> 2 CO2 + 2 Ammonium | cytosol | 3.5.1.54 | WP_023212939.1 or (L095_RS0120425 and L095_RS0120420) | -
amidase | 4-Guanidinobutanamide + H2O -> 4-Guanidinobutanoate + Ammonium | cytosol | 3.5.1.4 | L095_RS0103775 | -
amidase | H2O + 2-Phenylacetamide -> Ammonium + phenylacetate | cytosol | 3.5.1.4 | L095_RS0103775 | -
amidase | Acetamide + H2O -> Acetate + Ammonium | cytosol | 3.5.1.4 | L095_RS0103775 | -
amidase | Acrylamide + H2O -> acrylate + Ammonium | cytosol | 3.5.1.4 | L095_RS0103775 | -
Arginine deiminase | L-arginine + H2O -> L-citrulline + Ammonium | cytosol | 3.5.3.6 | (WP_000410846.1 or L095_RS0106230) or (WP_000410846.1 or L095_RS0106230) | -
arginine decarboxylase | L-arginine + H+ -> agmatinium(2+) + CO2 | cytosol | 4.1.1.19 | L095_RS0107175 or L095_RS0102945 or (WP_001278580.1 or WP_000978690.1) | -
agmatinase | agmatinium(2+) + H2O -> Putrescine + Urea | cytosol | 3.5.3.11 | WP_000105550.1 or L095_RS0102950 | -
Spermidine:putrescine 4-aminobutyltransferase | Putrescine + Spermidine <-> trimethylenediaminium + Homospermidine | cytosol | - | L095_RS0116290 or WP_023213935.1 or L095_RS0102545 | -
Putrescine:putrescine 4-aminobutyltransferase (ammonia-forming) | 2 Putrescine <-> Homospermidine + Ammonium | cytosol | - | L095_RS0116290 or WP_023213935.1 or L095_RS0102545 | -
Putrescine Transaminase | 2-Oxoglutarate + Putrescine -> 4-Aminobutanal + L-glutamate | cytosol | 2.6.1.29 | L095_RS0123010 or WP_000581214.1 | -
Arginine racemase | L-arginine <-> D-arginine | cytosol | - | L095_RS0111780 or L095_RS0107455 | -
Arginine succinyltransferase | L-arginine + Succinyl-CoA -> CoA + H+ + N2-Succinyl-L-arginine | cytosol | 2.3.1.109 | WP_001263889.1 or L095_RS0118895 | -
Succinylarginine dihydrolase | 2 H2O + 2 H+ + N2-Succinyl-L-arginine -> CO2 + 2 Ammonium + N2-Succinyl-L-ornithine | cytosol | 2.6.1.69 | (WP_024155294.1 or L095_RS0118885) or (WP_000410846.1 or L095_RS0106230) | -
Succinylornithine transaminase | 2-Oxoglutarate + N2-Succinyl-L-ornithine -> L-glutamate + N2-Succinyl-L-glutamate 5-semialdehyde | cytosol | 2.6.1.81 | L095_RS0118900 | -
Succinylglutamic semialdehyde dehydrogenase | H2O + NAD+ + N2-Succinyl-L-glutamate 5-semialdehyde -> 2 H+ + NADH + N2-Succinyl-L-glutamate | cytosol | 1.2.1.71 | L095_RS0118890 | -
Succinylglutamate desuccinylase | H2O + N2-Succinyl-L-glutamate -> L-glutamate + Succinate | cytosol | 3.5.1.96 | (L095_RS0118880 or WP_023212246.1) or (L095_RS0118880 or WP_023212246.1) | -
Carbamate kinase | ATP + CO2 + Ammonium <-> ADP + Carbamoyl phosphate + 2 H+ | cytosol | 2.7.2.2 | WP_000855343.1 or L095_RS0106235 or WP_000428751.1 or L095_RS0121260 | -
N-acetylornithine carbamoyltransferase | N(2)-acetyl-L-ornithine + Carbamoyl phosphate -> N-Acetyl-L-citrulline + phosphate | cytosol | 2.1.3.9 | WP_000098648.1 or L095_RS0112210 or L095_RS0102960 or WP_000593025.1 or WP_023203690.1 | -
Creatinine iminohydrolase | creatinine + H2O + H+ <-> N-Methylhydantoin + Ammonium | cytosol | - | L095_RS0114145 or WP_001176283.1 | -
Diamine oxidase | 1,5-Diaminopentane + H2O + O2 -> 5-Aminopentanal + Hydrogen peroxide + Ammonium | cytosol | - | WP_001094307.1 | -
L-Erythro-4-Hydroxyglutamate:2-Oxoglutarate Aminotransferase | 2-Oxoglutarate + erythro-4-hydroxy-L-glutamate(1-) -> 4-hydroxy-2-oxoglutarate(2-) + L-glutamate | cytosol | 2.6.1.1 | L095_RS0109080 or WP_024155034.1 | -
2-dehydro-3-deoxy-phosphogluconate aldolase | 4-hydroxy-2-oxoglutarate(2-) <-> glyoxylate + Pyruvate | cytosol | 4.1.2.14 | ((L095_RS0115065 or L095_RS0104855 or L095_RS0106335) and L095_RS0115065) or (L095_RS0115065 or L095_RS0104855 or L095_RS0106335) | -
gamma-glutamyl-gamma aminobutyric acid dehydrogenase | gamma-glutamyl-gamma-butyraldehyde + H2O + NADP+ <-> gamma-glutamyl-gamma aminobutyric acid + 2 H+ + NADPH | cytosol | 1.2.1.- | WP_015406251.1 or WP_001289141.1 or L095_RS0116720 | -
Gamma-glutamyl-gamma aminobutyric acid dehydrogenase, NAD | gamma-glutamyl-gamma-butyraldehyde + H2O + NAD+ <-> gamma-glutamyl-gamma aminobutyric acid + 2 H+ + NADH | cytosol | 1.2.1.- | WP_015406251.1 or WP_001289141.1 or L095_RS0116720 | -
S-Adenosyl-L-methionine:[myelin-basic-protein]-arginine N-omega methyltransferase | S-Adenosyl-L-methionine + [Myeline basic protein] L-arginine <-> S-Adenosyl-L-homocysteine + H+ + [Myeline basic protein] N(omega)-methyl-L-arginine | cytosol | - | WP_024155341.1 | -
N-Methylputrescine Hydrolase | H2O + N-methylputrescinium(2+) + O2 -> 4-Methylaminobutanal + Hydrogen peroxide + Ammonium | cytosol | - | WP_001094307.1 | -
methylthioadenosine nucleosidase | 5-Methylthioadenosine + H2O -> 5-Methylthio-D-ribose + Adenine | cytosol | 3.2.2.16 | L095_RS0110880 and L095_RS0110880 | -
L-ProlineNADP+ 5-oxidoreductase | NADP+ + L-proline <-> 1-Pyrroline-5-carboxylate + 2 H+ + NADPH | cytosol | 1.5.1.2 | L095_RS0104120 or WP_000412193.1 | -
L-ProlineNAD+ 5-Oxidoreductase | NAD+ + L-proline -> 1-Pyrroline-5-carboxylate + 2 H+ + NADH | cytosol | 1.5.1.2, 1.5.99.8 | WP_000412193.1 or L095_RS0104120 | -
Proline Dehydrogenase | FAD + L-proline -> 1-Pyrroline-5-carboxylate + FADH2 + H+ | cytosol | 1.5.-.-, 1.5.99.8 | L095_RS0109755 | -
Proline dehydrogenase (trans-4-Hydroxy-L-proline) | trans-4-hydroxy-L-proline + FAD <-> L-1-Pyrroline-3-hydroxy-5-carboxylate + FADH2 + H+ | cytosol | 1.5.99.8 | L095_RS0109755 | -
Glutathionylspermidine amidase | Glutathionylspermidine + H2O -> Reduced glutathione + Spermidine | cytosol | 3.5.1.78 | L095_RS0100005 | -
Glutathionylspermidine synthetase | ATP + Reduced glutathione + Spermidine -> ADP + Glutathionylspermidine + H+ + phosphate | cytosol | 6.3.1.8 | WP_023213550.1 or L095_RS0100005 | -
Spermidine acetyltransferase | Acetyl-CoA + Spermidine -> N(1)-acetylspermidinium(2+) + CoA + H+ | cytosol | 2.3.1.57 | WP_000199997.1 or L095_RS0113010 | -
Spermidine acetyltransferase (N8) | Acetyl-CoA + Spermidine -> CoA + H+ + N(8)-acetylspermidinium(2+) | cytosol | 2.3.1.57, 2.6.1.29 | L095_RS0113010 or WP_000199997.1 | -

Subsystem: Arginine and proline metabolism